Cardiolipin Biosynthesis CL(8:0/i-14:0/18:2(9Z,11Z)/18:2(9Z,11Z)) (SMP0386599)

Organism: Homo sapiens
Category: Metabolite Pathway / Metabolic

Reactions among these elements:
1. Dihydroxyacetone phosphate + NADH => Glycerol 3-phosphate + NAD; catalysed by Glycerol-3-phosphate dehydrogenase [NAD(+)], cytoplasmic (GPD1)
2. Octanoyl-CoA + Glycerol 3-phosphate => Coenzyme A + LysoPA(8:0/0:0); catalysed by Glycerol-3-phosphate acyltransferase (GPAM)
3. LysoPA(8:0/0:0) + Isotetradecanoyl-CoA => Coenzyme A + PA(8:0/i-14:0); catalysed by 1-Acyl-sn-glycerol-3-phosphate acyltransferase epsilon

Proteins:
Glycerol-3-phosphate dehydrogenase [NAD(+)], cytoplasmic (GPD1, P21695); 1-Acyl-sn-glycerol-3-phosphate acyltransferase epsilon (AGPAT5, Q9NUQ2); Phosphatidate cytidylyltransferase 2 (CDS2, O95674); CDP-diacylglycerol--glycerol-3-phosphate 3-phosphatidyltransferase, mitochondrial (PGS1, Q32NB8); Phosphatidylglycerophosphatase and protein-tyrosine phosphatase 1 (PTPMT1, Q8WUK0); Cardiolipin synthase (CRLS1, Q9UJA2); Glycerol-3-phosphate acyltransferase

Genes in the diagram:
GPAM

Metabolites:
CDP-DG(18:2(9Z,11Z)/18:2(9Z,11Z)); Coenzyme A; Cytidine monophosphate; Cytidine triphosphate; Dihydroxyacetone phosphate; Glycerol 3-phosphate; Hydrogen Ion; Isotetradecanoyl-CoA; LysoPA(8:0/0:0); NAD; NADH; Octanoyl-CoA; PA(8:0/i-14:0); PG(16:0/16:0); Phosphate; Pyrophosphate; Water

Description:
Cardiolipin (CL) is an important component of the inner mitochondrial membrane where it constitutes about 20% of the total lipid composition. It is essential for the optimal function of numerous enzymes that are involved in mitochondrial energy metabolism (Wikipedia). Cardiolipin biosynthesis occurs mainly in the mitochondria, but there also exists an alternative synthesis route for CDP-diacylglycerol that takes place in the endoplasmic reticulum. This second route may supplement this pathway. All membrane-localized enzymes are coloured dark green in the image. First, dihydroxyacetone phosphate (or glycerone phosphate) from glycolysis is used by the cytosolic enzyme glycerol-3-phosphate dehydrogenase [NAD(+)] to synthesize sn-glycerol 3-phosphate. Second, the mitochondrial outer membrane enzyme glycerol-3-phosphate acyltransferase esterifies an acyl-group to the sn-1 position of sn-glycerol 3-phosphate to form 1-acyl-sn-glycerol 3-phosphate (lysophosphatidic acid or LPA). Third, the enzyme 1-acyl-sn-glycerol-3-phosphate acyltransferase converts LPA into phosphatidic acid (PA or 1,2-diacyl-sn-glycerol 3-phosphate) by esterifying an acyl-group to the sn-2 position of the glycerol backbone. PA is then transferred to the inner mitochondrial membrane to continue cardiolipin synthesis. Fourth, magnesium-dependent phosphatidate cytidylyltransferase catalyzes the conversion of PA into CDP-diacylglycerol. Fifth, CDP-diacylglycerol--glycerol-3-phosphate 3-phosphatidyltransferase synthesizes phosphatidylglycerophosphate (PGP). Sixth, phosphatidylglycerophosphatase and protein-tyrosine phosphatase dephosphorylates PGP to form phosphatidylglycerol (PG). Last, cardiolipin synthase catalyzes the synthesis of cardiolipin by transferring a phosphatidyl group from a second CDP-diacylglycerol to PG. It requires a divalent metal cation cofactor.

References:
PMID 16678169, PMID 21173190, PMID 22409430, PMID 18238778, PMID 24549054, PMID 7772607, PMID 14702039, PMID 17974005